A KEGG organism pathway
Organism: Mesocricetus auratus (golden hamster) (Eukaryotes > Animals > Mammals > Rodents)
Projected from a reference pathway through KEGG orthologs, so not all of it need apply to this organism.

Reaction sequence 1:
Step 1: Glycine => 5-Aminolevulinate. Succinyl-CoA + Glycine <=> 5-Aminolevulinate + CoA + CO2 (R00830, EC 2.3.1.37). Catalysed by 5-aminolevulinate synthase: Alas1 (101822757), Alas2 (101838716).
Step 2: 5-Aminolevulinate => Porphobilinogen. 2 5-Aminolevulinate <=> Porphobilinogen + 2 H2O (R00036, EC 4.2.1.24). Catalysed by porphobilinogen synthase: Alad (101826971).
Step 3: Porphobilinogen => Hydroxymethylbilane. 4 Porphobilinogen + H2O <=> Hydroxymethylbilane + 4 Ammonia (R00084, EC 2.5.1.61). Catalysed by hydroxymethylbilane synthase: Hmbs (101829601).
Step 4: Hydroxymethylbilane => Uroporphyrinogen III. Hydroxymethylbilane <=> Uroporphyrinogen III + H2O (R03165, EC 4.2.1.75). Catalysed by uroporphyrinogen-III synthase: Uros (101832238).
Step 5: Uroporphyrinogen III => Coproporphyrinogen III. Uroporphyrinogen III <=> Coproporphyrinogen III + 4 CO2 (R03197, EC 4.1.1.37). Catalysed by uroporphyrinogen decarboxylase: Urod (101835940).
Step 6: Coproporphyrinogen III => Protoporphyrinogen IX. Coproporphyrinogen III + Oxygen <=> Protoporphyrinogen IX + 2 CO2 + 2 H2O (R03220, EC 1.3.3.3). Catalysed by coproporphyrinogen III oxidase: Cpox (101840829).
Step 7: Protoporphyrinogen IX => Protoporphyrin. Protoporphyrinogen IX + 3 Oxygen <=> Protoporphyrin + 3 Hydrogen peroxide (R03222, EC 1.3.3.4). Catalysed by protoporphyrinogen/coproporphyrinogen III oxidase: Ppox (101836423).
Step 8: Protoporphyrin => Heme. Protoporphyrin + Fe2+ <=> Heme + 2 H+ (R00310, EC 4.98.1.1). Catalysed by protoporphyrin/coproporphyrin ferrochelatase: Fech (101833515).

Reaction sequence 2:
Step 1: L-Tryptophan => L-Formylkynurenine. L-Tryptophan + Oxygen <=> L-Formylkynurenine (R00678, EC 1.13.11.11, 1.13.11.52). Catalysed by tryptophan 2,3-dioxygenase: Tdo2 (101830526); indoleamine 2,3-dioxygenase: Ido2 (101838023), Ido1 (101839710).
Step 2: L-Formylkynurenine => L-Kynurenine. L-Formylkynurenine + H2O <=> Formate + L-Kynurenine (R01959, EC 3.5.1.9). Catalysed by arylformamidase: Afmid (101843130).
Step 3: L-Kynurenine => 3-Hydroxy-L-kynurenine. L-Kynurenine + Oxygen + NADPH + H+ <=> 3-Hydroxy-L-kynurenine + NADP+ + H2O (R01960, EC 1.14.13.9). Catalysed by kynurenine 3-monooxygenase: Kmo (101842536).
Step 4: 3-Hydroxy-L-kynurenine => 3-Hydroxyanthranilate. 3-Hydroxy-L-kynurenine + H2O <=> 3-Hydroxyanthranilate + L-Alanine (R02668, EC 3.7.1.3). Catalysed by kynureninase: Kynu (101836969).
Step 5: 3-Hydroxyanthranilate => 2-Amino-3-carboxymuconate semialdehyde. 3-Hydroxyanthranilate + Oxygen <=> 2-Amino-3-carboxymuconate semialdehyde (R02665, EC 1.13.11.6). Catalysed by 3-hydroxyanthranilate 3,4-dioxygenase: Haao (101826979).
Step 6: 2-Amino-3-carboxymuconate semialdehyde => Quinolinate. Quinolinate + H2O <=> 2-Amino-3-carboxymuconate semialdehyde (R04293). Non-enzymatic.
Step 7: Quinolinate => Nicotinate D-ribonucleotide. Nicotinate D-ribonucleotide + Diphosphate + CO2 <=> Quinolinate + 5-Phospho-alpha-D-ribose 1-diphosphate (R03348, EC 2.4.2.19). Catalysed by nicotinate-nucleotide pyrophosphorylase (carboxylating): Qprt (101841755).
Step 8: Nicotinate D-ribonucleotide => Deamino-NAD+. ATP + Nicotinate D-ribonucleotide <=> Diphosphate + Deamino-NAD+ (R03005, EC 2.7.7.1, 2.7.7.18). Catalysed by nicotinamide mononucleotide adenylyltransferase: Nmnat2 (101830328), Nmnat1 (101831515), Nmnat3 (101837988).
Step 9: Deamino-NAD+ => NAD+. ATP + Deamino-NAD+ + L-Glutamine + H2O <=> AMP + Diphosphate + NAD+ + L-Glutamate (R00257, EC 6.3.5.1). Catalysed by NAD+ synthase (glutamine-hydrolysing): Nadsyn1 (101822699).

Reaction sequence 3 (genes listed for only part of it):
Step 1: 4-Hydroxybenzoate + all-trans-Polyprenyl diphosphate => 4-Hydroxy-3-polyprenylbenzoate. all-trans-Polyprenyl diphosphate + 4-Hydroxybenzoate <=> 4-Hydroxy-3-polyprenylbenzoate + Diphosphate (R05000, EC 2.5.1.39). Catalysed by 4-hydroxybenzoate polyprenyltransferase: Coq2 (101827391).
Step 2: 4-Hydroxy-3-polyprenylbenzoate => 3,4-Dihydroxy-5-polyprenylbenzoate. 4-Hydroxy-3-polyprenylbenzoate + 2 Reduced [2Fe-2S] ferredoxin + Oxygen + 2 H+ <=> 3,4-Dihydroxy-5-polyprenylbenzoate + 2 Oxidized [2Fe-2S] ferredoxin + H2O (R08770, EC 1.14.15.45). Catalysed by 4-hydroxy-3-polyprenylbenzoate 5-hydroxylase / 2-methoxy-6-polyprenylphenol 4-hydroxylase: Coq6 (101837388).
Step 3: 3,4-Dihydroxy-5-polyprenylbenzoate => 3-Methoxy-4-hydroxy-5-polyprenylbenzoate. 3,4-Dihydroxy-5-polyprenylbenzoate + S-Adenosyl-L-methionine <=> 3-Methoxy-4-hydroxy-5-polyprenylbenzoate + S-Adenosyl-L-homocysteine (R08771, EC 2.1.1.114). Catalysed by polyprenyldihydroxybenzoate methyltransferase / 3-demethylubiquinol 3-O-methyltransferase: Coq3 (101828608).
Step 4: 3-Methoxy-4-hydroxy-5-polyprenylbenzoate => 2-Polyprenyl-6-methoxyphenol. 3-Methoxy-4-hydroxy-5-polyprenylbenzoate <=> 2-Polyprenyl-6-methoxyphenol + CO2 (R08772, EC 4.1.1.130). Catalysed by 4-hydroxy-3-methoxy-5-polyprenylbenzoate decarboxylase: Coq4 (101824036).
Step 5: 2-Polyprenyl-6-methoxyphenol => 2-Methoxy-6-all-trans-polyprenyl-1,4-benzoquinol. 2-Polyprenyl-6-methoxyphenol + 2 Reduced [2Fe-2S] ferredoxin + Oxygen + 2 H+ <=> 2-Methoxy-6-all-trans-polyprenyl-1,4-benzoquinol + 2 Oxidized [2Fe-2S] ferredoxin + H2O (R13426, EC 1.14.15.46). Catalysed by 4-hydroxy-3-polyprenylbenzoate 5-hydroxylase / 2-methoxy-6-polyprenylphenol 4-hydroxylase: Coq6.
Step 6: 2-Methoxy-6-all-trans-polyprenyl-1,4-benzoquinol => 5-Methoxy-2-methyl-3-(all-trans-polyprenyl)benzene-1,4-diol. S-Adenosyl-L-methionine + 2-Methoxy-6-all-trans-polyprenyl-1,4-benzoquinol <=> S-Adenosyl-L-homocysteine + 5-Methoxy-2-methyl-3-(all-trans-polyprenyl)benzene-1,4-diol (R09737, EC 2.1.1.201). Catalysed by 2-methoxy-6-polyprenyl-1,4-benzoquinol methylase: Coq5 (101832300).
Step 7: 5-Methoxy-2-methyl-3-(all-trans-polyprenyl)benzene-1,4-diol => 2-Polyprenyl-3-methyl-6-methoxy-1,4-benzoquinone. Reaction R13456. No gene is listed for this step.
Step 8: 2-Polyprenyl-3-methyl-6-methoxy-1,4-benzoquinone => 2-Polyprenyl-3-methyl-5-hydroxy-6-methoxy-1,4-benzoquinone. 2-Polyprenyl-3-methyl-6-methoxy-1,4-benzoquinone + NADH + Oxygen <=> 2-Polyprenyl-3-methyl-5-hydroxy-6-methoxy-1,4-benzoquinone + NAD+ + H2O (R13408, EC 1.14.13.253). Catalysed by 3-demethoxyubiquinone 3-hydroxylase (NADH): Coq7 (101826192).
Step 9: 2-Polyprenyl-3-methyl-5-hydroxy-6-methoxy-1,4-benzoquinone => Ubiquinone. 2-Polyprenyl-3-methyl-5-hydroxy-6-methoxy-1,4-benzoquinone + S-Adenosyl-L-methionine <=> Ubiquinone + S-Adenosyl-L-homocysteine (R08781, EC 2.1.1.64). Catalysed by polyprenyldihydroxybenzoate methyltransferase / 3-demethylubiquinol 3-O-methyltransferase: Coq3.

Reaction sequence 4:
Step 1: D-Glucose 1-phosphate => UDP-glucose. UTP + D-Glucose 1-phosphate <=> Diphosphate + UDP-glucose (R00289, EC 2.7.7.9). Catalysed by UTP--glucose-1-phosphate uridylyltransferase: Ugp2 (101833746).
Step 2: UDP-glucose => UDP-glucuronate. UDP-glucose + H2O + 2 NAD+ <=> UDP-glucuronate + 2 NADH + 2 H+ (R00286, EC 1.1.1.22). Catalysed by UDPglucose 6-dehydrogenase: Ugdh (101836718).
Step 3: UDP-glucuronate => beta-D-Glucuronoside. UDP-glucuronate + ROH <=> UDP + beta-D-Glucuronoside (R01383, EC 2.4.1.17). Catalysed by glucuronosyltransferase: 101822554, 101822914, 101841486, 101842056, 101842501, 101843034, 101843125, 101843667, 101843930, 101844450, 101844897, 110340534, 121140860, 121140861, 121140865, 121140982, 121142750, 121142751, 121142752.
Step 4: beta-D-Glucuronoside => D-Glucuronate. H2O + beta-D-Glucuronoside <=> D-Glucuronate + Alcohol (R01478, EC 3.2.1.31). Catalysed by beta-glucuronidase: Gusb (101840680).
Step 5: D-Glucuronate => L-Gulonate. L-Gulonate + NADP+ <=> D-Glucuronate + NADPH + H+ (R01481, EC 1.1.1.2). Catalysed by alcohol dehydrogenase (NADP+): Akr1a1 (101830331).
Step 6: L-Gulonate => L-Gulono-1,4-lactone. L-Gulono-1,4-lactone + H2O <=> L-Gulonate (R02933, EC 3.1.1.17). Catalysed by gluconolactonase: Rgn (101828858), 106022119.
Step 7: L-Gulono-1,4-lactone => Ascorbate. L-Gulono-1,4-lactone + Oxygen <=> L-xylo-Hexulonolactone + Hydrogen peroxide (R03184, EC 1.1.3.8). Catalysed by L-gulonolactone oxidase: 101831585. Then: Ascorbate <=> L-xylo-Hexulonolactone (R00647). Non-enzymatic. Alternatively: L-Gulono-1,4-lactone + Oxygen <=> Ascorbate + Hydrogen peroxide (R10053, EC 1.1.3.8). Catalysed by L-gulonolactone oxidase: 101831585.

Reaction sequence 5:
Step 1: IMP => N6-(1,2-Dicarboxyethyl)-AMP. GTP + IMP + L-Aspartate <=> GDP + Orthophosphate + N6-(1,2-Dicarboxyethyl)-AMP (R01135, EC 6.3.4.4). Catalysed by adenylosuccinate synthase: Adss1 (101826604), Adss2 (101838680).
Step 2: N6-(1,2-Dicarboxyethyl)-AMP => AMP. N6-(1,2-Dicarboxyethyl)-AMP <=> Fumarate + AMP (R01083, EC 4.3.2.2). Catalysed by adenylosuccinate lyase: Adsl (101836336).
Step 3: AMP => ADP. ATP + AMP <=> 2 ADP (R00127, EC 2.7.4.3). Catalysed by adenylate kinase: 101822414, Ak4 (101822716), 101826211, Ak5 (101832830), Ak1 (101833474), Ak7 (101833996), Ak8 (101838279), Ak2 (101844211); adenylate kinase: Ak6 (102314690); adenylate/nucleoside-diphosphate kinase: Ak9 (101831935). Alternatively: Nucleoside triphosphate + AMP <=> NDP + ADP (R00333, EC 2.7.4.10). Catalysed by nucleoside-triphosphate--adenylate kinase: Ak3 (101832497).
Step 4: ADP => ATP. ATP + NDP <=> ADP + Nucleoside triphosphate (R00331, EC 2.7.4.6). Catalysed by nucleoside-diphosphate kinase: Nme3 (101824018), Nme6 (101829086), Nme4 (101829200), Nme7 (101829249), 101838863, 106021590; adenylate/nucleoside-diphosphate kinase: Ak9.

Reaction sequence 6:
Step 1: UMP <=> UDP. ATP + UMP <=> ADP + UDP (R00158, EC 2.7.4.14). Catalysed by UMP-CMP kinase: Cmpk1 (101833753); UMP-CMP kinase 2, mitochondrial: Cmpk2 (101836478).
Step 2: UDP <=> UTP. ATP + UDP <=> ADP + UTP (R00156, EC 2.7.4.6). Catalysed by nucleoside-diphosphate kinase: Nme3, Nme6, Nme4, Nme7, 101838863, 106021590; adenylate/nucleoside-diphosphate kinase: Ak9.
Step 3: UTP => CTP. ATP + UTP + Ammonia <=> ADP + Orthophosphate + CTP (R00571, EC 6.3.4.2). Catalysed by CTP synthase: Ctps2 (101840465), Ctps1 (101840757). Alternatively: ATP + UTP + L-Glutamine + H2O <=> ADP + Orthophosphate + CTP + L-Glutamate (R00573, EC 6.3.4.2). Catalysed by CTP synthase: Ctps2, Ctps1.
Step 4: CTP <=> CDP. ATP + CDP <=> ADP + CTP (R00570, EC 2.7.4.6). Catalysed by nucleoside-diphosphate kinase: Nme3, Nme6, Nme4, Nme7, 101838863, 106021590; adenylate/nucleoside-diphosphate kinase: Ak9.

Reaction sequence 7:
Step 1: Tetrahydrofolate => 5,10-Methylenetetrahydrofolate. 5,10-Methylenetetrahydrofolate + Glycine + H2O <=> Tetrahydrofolate + L-Serine (R00945, EC 2.1.2.1). Catalysed by glycine hydroxymethyltransferase: Shmt2 (101833272), Shmt1 (101839448).
Step 2: 5,10-Methylenetetrahydrofolate <=> 5,10-Methenyltetrahydrofolate. 5,10-Methylenetetrahydrofolate + NADP+ <=> 5,10-Methenyltetrahydrofolate + NADPH (R01220, EC 1.5.1.5). Catalysed by methylenetetrahydrofolate dehydrogenase (NADP+) / methenyltetrahydrofolate cyclohydrolase / formyltetrahydrofolate synthetase: Mthfd1 (101827588). Alternatively: 5,10-Methylenetetrahydrofolate + NAD+ <=> 5,10-Methenyltetrahydrofolate + NADH (R01218, EC 1.5.1.15). Catalysed by methylenetetrahydrofolate dehydrogenase(NAD+) / 5,10-methenyltetrahydrofolate cyclohydrolase: Mthfd2l (101834616), Mthfd2 (101838681).
Step 3: 5,10-Methenyltetrahydrofolate <=> 10-Formyltetrahydrofolate. 5,10-Methenyltetrahydrofolate + H2O <=> 10-Formyltetrahydrofolate + H+ (R01655, EC 3.5.4.9). Catalysed by methylenetetrahydrofolate dehydrogenase (NADP+) / methenyltetrahydrofolate cyclohydrolase / formyltetrahydrofolate synthetase: Mthfd1; methylenetetrahydrofolate dehydrogenase(NAD+) / 5,10-methenyltetrahydrofolate cyclohydrolase: Mthfd2l, Mthfd2.
Step 4: 10-Formyltetrahydrofolate => Tetrahydrofolate. Tetrahydrofolate + Formate + ATP <=> ADP + Orthophosphate + 10-Formyltetrahydrofolate (R00943, EC 6.3.4.3). Catalysed by methylenetetrahydrofolate dehydrogenase (NADP+) / methenyltetrahydrofolate cyclohydrolase / formyltetrahydrofolate synthetase: Mthfd1; monofunctional C1-tetrahydrofolate synthase, mitochondrial: Mthfd1l (101834424).

Reaction sequence 8:
Step 1: Pantothenate => D-4'-Phosphopantothenate. ATP + Pantothenate <=> ADP + D-4'-Phosphopantothenate (R03018, EC 2.7.1.33). Catalysed by type II pantothenate kinase: Pank3 (101828180), Pank2 (101844180), Pank1 (101844699).
Step 2: D-4'-Phosphopantothenate => (R)-4'-Phosphopantothenoyl-L-cysteine. ATP + D-4'-Phosphopantothenate + L-Cysteine <=> AMP + Diphosphate + (R)-4'-Phosphopantothenoyl-L-cysteine (R04230, EC 6.3.2.51). Catalysed by phosphopantothenate---cysteine ligase (ATP): Ppcs (101825463).
Step 3: (R)-4'-Phosphopantothenoyl-L-cysteine => Pantetheine 4'-phosphate. (R)-4'-Phosphopantothenoyl-L-cysteine <=> Pantetheine 4'-phosphate + CO2 (R03269, EC 4.1.1.36). Catalysed by phosphopantothenoylcysteine decarboxylase: Ppcdc (101823095).
Step 4: Pantetheine 4'-phosphate => Dephospho-CoA. ATP + Pantetheine 4'-phosphate <=> Diphosphate + Dephospho-CoA (R03035, EC 2.7.7.3). Catalysed by phosphopantetheine adenylyltransferase / dephospho-CoA kinase: Coasy (101832356).
Step 5: Dephospho-CoA => CoA. ATP + Dephospho-CoA <=> ADP + CoA (R00130, EC 2.7.1.24). Catalysed by phosphopantetheine adenylyltransferase / dephospho-CoA kinase: Coasy.

Reaction sequence 9:
Step 1: GTP => (8S)-3',8-Cyclo-7,8-dihydroguanosine 5'-triphosphate. GTP + S-Adenosyl-L-methionine + Reduced acceptor <=> (8S)-3',8-Cyclo-7,8-dihydroguanosine 5'-triphosphate + 5'-Deoxyadenosine + L-Methionine + Acceptor (R09394, EC 4.1.99.22). Catalysed by GTP 3',8-cyclase / cyclic pyranopterin monophosphate synthase: Mocs1 (101836201).
Step 2: (8S)-3',8-Cyclo-7,8-dihydroguanosine 5'-triphosphate => Precursor Z. (8S)-3',8-Cyclo-7,8-dihydroguanosine 5'-triphosphate + H2O <=> Precursor Z + Diphosphate (R11372, EC 4.6.1.17). Catalysed by GTP 3',8-cyclase / cyclic pyranopterin monophosphate synthase: Mocs1.
Step 3: Precursor Z => Molybdopterin. Precursor Z + 2 Thiocarboxy-[sulfur-carrier protein] <=> Molybdopterin + 2 Sulfur-carrier protein (R09395, EC 2.8.1.12). Catalysed by molybdopterin synthase catalytic subunit: Mocs2 (101835876), 121143293.
Step 4: Molybdopterin => Adenylated molybdopterin. ATP + Molybdopterin <=> Diphosphate + Adenylated molybdopterin (R09726, EC 2.7.7.75). Catalysed by gephyrin: Gphn (101825480).
Step 5: Adenylated molybdopterin => Molybdoenzyme molybdenum cofactor. Adenylated molybdopterin + Molybdate <=> Molybdoenzyme molybdenum cofactor + AMP + H2O (R09735, EC 2.10.1.1). Catalysed by gephyrin: Gphn.

Reaction sequence 10:
Step 1: Octanoyl-[acp] => [Glycine cleavage system H]-N6-octanoyl-L-lysine. Octanoyl-[acp] + Glycine cleavage system H <=> [Glycine cleavage system H]-N6-octanoyl-L-lysine + Acyl-carrier protein (R12428, EC 2.3.1.181). Catalysed by lipoyl(octanoyl) transferase 2: Lipt2 (101833253).
Step 2: [Glycine cleavage system H]-N6-octanoyl-L-lysine => Dihydrolipoylprotein. [Glycine cleavage system H]-N6-octanoyl-L-lysine + [Fe-S] cluster scaffold protein carrying a [4Fe-4S]2+ cluster + 2 S-Adenosyl-L-methionine + 2 Reduced [2Fe-2S] ferredoxin + 8 H+ <=> Dihydrolipoylprotein + [Fe-S] cluster scaffold protein + 2 Hydrogen sulfide + 4 Fe2+ + 2 L-Methionine + 2 5'-Deoxyadenosine + 2 Oxidized [2Fe-2S] ferredoxin (R12424, EC 2.8.1.8). Catalysed by lipoyl synthase: Lias (101827933).
Step 3: Dihydrolipoylprotein => Enzyme N6-(dihydrolipoyl)lysine. Dihydrolipoylprotein + Lipoyl-carrier protein E2 <=> Glycine cleavage system H + Enzyme N6-(dihydrolipoyl)lysine (R12432, EC 2.3.1.204). Catalysed by lipoyltransferase 1: Lipt1 (101830605).

Reaction sequence 11:
Step 1: L-Glutamate => gamma-L-Glutamyl-L-cysteine. ATP + L-Glutamate + L-Cysteine <=> ADP + Orthophosphate + gamma-L-Glutamyl-L-cysteine (R00894, EC 6.3.2.2). Catalysed by glutamate---cysteine ligase catalytic subunit: Gclc (101844822); glutamate---cysteine ligase regulatory subunit: Gclm (101822495).
Step 2: gamma-L-Glutamyl-L-cysteine => Glutathione. ATP + gamma-L-Glutamyl-L-cysteine + Glycine <=> ADP + Orthophosphate + Glutathione (R00497, EC 6.3.2.3). Catalysed by glutathione synthase: Gss (101843981).

Reaction sequence 12:
Step 1: L-Glutamine => Carbamoyl phosphate. 2 ATP + L-Glutamine + HCO3- + H2O <=> 2 ADP + Orthophosphate + L-Glutamate + Carbamoyl phosphate (R00575, EC 6.3.5.5). Catalysed by carbamoyl-phosphate synthase / aspartate carbamoyltransferase / dihydroorotase: Cad (101843763).
Step 2: Carbamoyl phosphate => N-Carbamoyl-L-aspartate. Carbamoyl phosphate + L-Aspartate <=> Orthophosphate + N-Carbamoyl-L-aspartate (R01397, EC 2.1.3.2). Catalysed by carbamoyl-phosphate synthase / aspartate carbamoyltransferase / dihydroorotase: Cad.
Step 3: N-Carbamoyl-L-aspartate => (S)-Dihydroorotate. (S)-Dihydroorotate + H2O <=> N-Carbamoyl-L-aspartate (R01993, EC 3.5.2.3). Catalysed by carbamoyl-phosphate synthase / aspartate carbamoyltransferase / dihydroorotase: Cad.
Step 4: (S)-Dihydroorotate => Orotate. (S)-Dihydroorotate + Quinone <=> Orotate + Hydroquinone (R01868, EC 1.3.5.2). Catalysed by dihydroorotate dehydrogenase: Dhodh (101841457).
Step 5: Orotate + 5-Phospho-alpha-D-ribose 1-diphosphate => Orotidine 5'-phosphate. Orotidine 5'-phosphate + Diphosphate <=> Orotate + 5-Phospho-alpha-D-ribose 1-diphosphate (R01870, EC 2.4.2.10). Catalysed by uridine monophosphate synthetase: Umps (101829792).
Step 6: Orotidine 5'-phosphate => UMP. Orotidine 5'-phosphate <=> UMP + CO2 (R00965, EC 4.1.1.23). Catalysed by uridine monophosphate synthetase: Umps.

Reaction sequence 13 (genes listed for only part of it):
Step 1: L-Glutamyl-tRNA(Glu) => (S)-4-Amino-5-oxopentanoate. Reaction R04109. No gene is listed for this step.
Step 2: (S)-4-Amino-5-oxopentanoate => 5-Aminolevulinate. Reaction R02272. No gene is listed for this step.
Step 3: 5-Aminolevulinate => Porphobilinogen. Reaction R00036 (Alad), as in step 2 of reaction sequence 1.
Step 4: Porphobilinogen => Hydroxymethylbilane. Reaction R00084 (Hmbs), as in step 3 of reaction sequence 1.
Step 5: Hydroxymethylbilane => Uroporphyrinogen III. Reaction R03165 (Uros), as in step 4 of reaction sequence 1.
Step 6: Uroporphyrinogen III => Coproporphyrinogen III. Reaction R03197 (Urod), as in step 5 of reaction sequence 1.
Step 7: Coproporphyrinogen III => Coproporphyrin III. Coproporphyrinogen III + 3 Oxygen <=> Coproporphyrin III + 3 Hydrogen peroxide (R04178, EC 1.3.3.15). Catalysed by protoporphyrinogen/coproporphyrinogen III oxidase: Ppox.
Step 8: Coproporphyrin III => Fe-coproporphyrin III. Fe-coproporphyrin III + 2 H+ <=> Coproporphyrin III + Fe2+ (R11329, EC 4.99.1.9). Catalysed by protoporphyrin/coproporphyrin ferrochelatase: Fech.
Step 9: Fe-coproporphyrin III => Heme. Reaction R11522. No gene is listed for this step.

Reaction sequence 14 (genes listed for only part of it):
Step 1: L-Aspartate => Iminoaspartate. L-Aspartate + NAD+ <=> Iminoaspartate + NADH + H+ (R07410, EC 1.4.1.21). Catalysed by aspartate dehydrogenase: Aspdh (101836570). Alternatively: L-Aspartate + NADP+ <=> Iminoaspartate + NADPH + H+ (R07407, EC 1.4.1.21). Catalysed by aspartate dehydrogenase: Aspdh.
Step 2: Iminoaspartate => Quinolinate. Reaction R04292. No gene is listed for this step.
Step 3: Quinolinate => Nicotinate D-ribonucleotide. Reaction R03348 (Qprt), as in step 7 of reaction sequence 2.
Step 4: Nicotinate D-ribonucleotide => Deamino-NAD+. Reaction R03005 (Nmnat2, Nmnat1, Nmnat3), as in step 8 of reaction sequence 2.
Step 5: Deamino-NAD+ => NAD+. Reaction R00257 (Nadsyn1), as in step 9 of reaction sequence 2.

Reaction sequence 15:
Step 1: Octanoyl-[acp] => [Lipoyl-carrier protein E2]-N6-octanoyl-L-lysine. Octanoyl-[acp] + Lipoyl-carrier protein E2 <=> [Lipoyl-carrier protein E2]-N6-octanoyl-L-lysine + Acyl-carrier protein (R12427, EC 2.3.1.181). Catalysed by lipoyltransferase 1: Lipt1.
Step 2: [Lipoyl-carrier protein E2]-N6-octanoyl-L-lysine => Enzyme N6-(dihydrolipoyl)lysine. [Lipoyl-carrier protein E2]-N6-octanoyl-L-lysine + [Fe-S] cluster scaffold protein carrying a [4Fe-4S]2+ cluster + 2 S-Adenosyl-L-methionine + 2 Reduced [2Fe-2S] ferredoxin + 8 H+ <=> Enzyme N6-(dihydrolipoyl)lysine + [Fe-S] cluster scaffold protein + 2 Hydrogen sulfide + 4 Fe2+ + 2 L-Methionine + 2 5'-Deoxyadenosine + 2 Oxidized [2Fe-2S] ferredoxin (R12423, EC 2.8.1.8). Catalysed by lipoyl synthase: Lias.
Step 3: From the substrate of step 1: Octanoyl-[acp] => [Glycine cleavage system H]-N6-octanoyl-L-lysine. Reaction R12428 (Lipt2), as in step 1 of reaction sequence 10.
Step 4: [Glycine cleavage system H]-N6-octanoyl-L-lysine => Dihydrolipoylprotein. Reaction R12424 (Lias), as in step 2 of reaction sequence 10.

Further reactions:
L-Glutamate => L-Glutamyl-tRNA(Glu). tRNA(Glu) + L-Glutamate + ATP <=> L-Glutamyl-tRNA(Glu) + Diphosphate + AMP (R05578, EC 6.1.1.17). Catalysed by glutamyl-tRNA synthetase: Ears2 (101825524); bifunctional glutamyl/prolyl-tRNA synthetase: Eprs1 (101831698).
Malonyl-[acp] methyl ester => 3-Ketoglutaryl-[acp] methyl ester. Malonyl-[acp] methyl ester + Malonyl-[acyl-carrier protein] <=> 3-Ketoglutaryl-[acp] methyl ester + CO2 + Acyl-carrier protein (R10115, EC 2.3.1.179). Catalysed by 3-oxoacyl-[acyl-carrier-protein] synthase II: Oxsm (101839855).
Glutaryl-[acp] methyl ester => 3-Ketopimeloyl-[acp] methyl ester. Glutaryl-[acp] methyl ester + Malonyl-[acyl-carrier protein] <=> 3-Ketopimeloyl-[acp] methyl ester + CO2 + Acyl-carrier protein (R10119, EC 2.3.1.179). Catalysed by 3-oxoacyl-[acyl-carrier-protein] synthase II: Oxsm.
Riboflavin => FMN. ATP + Riboflavin <=> ADP + FMN (R00549, EC 2.7.1.26). Catalysed by riboflavin kinase: Rfk (101839901).
FMN => FAD. ATP + FMN <=> Diphosphate + FAD (R00161, EC 2.7.7.2). Catalysed by FAD synthetase: Flad1 (101840579).
5-Methoxy-2-methyl-3-(all-trans-polyprenyl)benzene-1,4-diol => 3-Demethylubiquinol. 5-Methoxy-2-methyl-3-(all-trans-polyprenyl)benzene-1,4-diol + Reduced acceptor + Oxygen <=> 3-Demethylubiquinol + Acceptor + H2O (R12067, EC 1.14.99.60). Catalysed by 3-demethoxyubiquinol 3-hydroxylase: Coq7.
Cob(II)yrinate a,c diamide => Adenosyl cobyrinate a,c diamide. 2 ATP + 2 Cob(II)yrinate a,c diamide + [Reduced NADPH---hemoprotein reductase] <=> 2 Triphosphate + 2 Adenosyl cobyrinate a,c diamide + [Oxidized NADPH---hemoprotein reductase] (R12184, EC 2.5.1.17). Catalysed by cob(I)alamin adenosyltransferase: Mmab (101825244).
D-Fructose 6-phosphate => D-Mannose 6-phosphate. D-Mannose 6-phosphate <=> D-Fructose 6-phosphate (R00772, EC 5.3.1.8). Catalysed by mannose-6-phosphate isomerase: Mpi (101824154).
D-Mannose 6-phosphate <=> D-Mannose 1-phosphate (R01818, EC 5.4.2.8). Catalysed by phosphomannomutase: Pmm2 (101822891), Pmm1 (101842232).
D-Mannose 1-phosphate => GDP-mannose. GTP + D-Mannose 1-phosphate <=> Diphosphate + GDP-mannose (R00885, EC 2.7.7.13). Catalysed by mannose-1-phosphate guanylyltransferase: Gmppa (101836703), Gmppb (101837254).
Dihydropteroate => Dihydrofolate. ATP + Dihydropteroate + L-Glutamate <=> ADP + Orthophosphate + Dihydrofolate (R02237, EC 6.3.2.17). Catalysed by folylpolyglutamate synthase: Fpgs (101833219).
Dihydrofolate <=> Tetrahydrofolate. Tetrahydrofolate + NAD+ <=> Dihydrofolate + NADH + H+ (R00936, EC 1.5.1.3). Catalysed by dihydrofolate reductase: Dhfr (101828683).
Dihydrofolate <=> Tetrahydrofolate. Tetrahydrofolate + NADP+ <=> Dihydrofolate + NADPH + H+ (R00939, EC 1.5.1.3). Catalysed by dihydrofolate reductase: Dhfr.
2-Oxo-3-hydroxy-4-phosphobutanoate <=> O-Phospho-4-hydroxy-L-threonine. O-Phospho-4-hydroxy-L-threonine + 2-Oxoglutarate <=> 2-Oxo-3-hydroxy-4-phosphobutanoate + L-Glutamate (R05085, EC 2.6.1.52). Catalysed by phosphoserine aminotransferase: Psat1 (101836566).
Pyridoxine phosphate => Pyridoxal phosphate. Pyridoxine phosphate + Oxygen <=> Hydrogen peroxide + Pyridoxal phosphate (R00278, EC 1.4.3.5). Catalysed by pyridoxamine 5'-phosphate oxidase: Pnpo (101833423).
Thiamin monophosphate => Thiamine. Thiamin monophosphate + H2O <=> Thiamine + Orthophosphate (R02135, EC 3.1.3.1). Catalysed by alkaline phosphatase: Alpl (101828395), Alpi (101831520), 101831791.
Thiamine => Thiamin diphosphate. ATP + Thiamine <=> AMP + Thiamin diphosphate (R00619, EC 2.7.6.2). Catalysed by thiamine pyrophosphokinase: Tpk1 (101837734).
L-Valine <=> 3-Methyl-2-oxobutanoic acid. L-Valine + 2-Oxoglutarate <=> 3-Methyl-2-oxobutanoic acid + L-Glutamate (R01214, EC 2.6.1.42). Catalysed by branched-chain amino acid aminotransferase: Bcat1 (101835684), Bcat2 (101842389).
3-Aminopropanal => beta-Alanine. 3-Aminopropanal + NAD+ + H2O <=> beta-Alanine + NADH + H+ (R00904, EC 1.2.1.3). Catalysed by aldehyde dehydrogenase (NAD+): Aldh3a2 (101827997), Aldh2 (101831877), Aldh1b1 (101842889).
7,8-Dihydroneopterin 3'-triphosphate => 7,8-Dihydroneopterin. 7,8-Dihydroneopterin 3'-triphosphate + 3 H2O <=> 7,8-Dihydroneopterin + 3 Orthophosphate (R04620, EC 3.1.3.1). Catalysed by alkaline phosphatase: Alpl, Alpi, 101831791.
Phylloquinol => Vitamin K1 epoxide. Gla protein + Vitamin K1 epoxide + H2O <=> Gla protein precursor + Phylloquinol + CO2 + Oxygen (R05144, EC 4.1.1.90). Catalysed by vitamin K-dependent gamma-carboxylase: Ggcx (101823033).
Vitamin K1 epoxide => Phylloquinone. Phylloquinone + Oxidized dithiothreitol + H2O <=> Vitamin K1 epoxide + Dithiothreitol (R03511, EC 1.17.4.4). Catalysed by vitamin-K-epoxide reductase (warfarin-sensitive): Vkorc1l1 (101836225), Vkorc1 (101840628).
Phylloquinone => Phylloquinol. Phylloquinone + NADH + H+ <=> Phylloquinol + NAD+ (R03816, EC 1.6.5.2). Catalysed by NAD(P)H dehydrogenase (quinone): Nqo1 (101824255).
Heme => Heme O. Heme + H2O + trans,trans-Farnesyl diphosphate <=> Heme O + Diphosphate (R07411, EC 2.5.1.141). Catalysed by heme o synthase: 101829317.
Heme O => Heme A. Heme O + H2O + 2 Acceptor <=> Heme A + 2 Reduced acceptor (R07412, EC 1.17.99.9). Catalysed by heme a synthase: Cox15 (101839163).
GTP => 7,8-Dihydroneopterin 3'-triphosphate. GTP + H2O <=> 7,8-Dihydroneopterin 3'-triphosphate + Formate (R00424, EC 3.5.4.16). Catalysed by GTP cyclohydrolase IA: Gch1 (101829850).
7,8-Dihydroneopterin 3'-triphosphate => 6-Pyruvoyltetrahydropterin. 7,8-Dihydroneopterin 3'-triphosphate <=> 6-Pyruvoyltetrahydropterin + Triphosphate (R04286, EC 4.2.3.12). Catalysed by 6-pyruvoyltetrahydropterin/6-carboxytetrahydropterin synthase: Pts (101824416).
6-Pyruvoyltetrahydropterin => Tetrahydrobiopterin. Tetrahydrobiopterin + 2 NADP+ <=> 6-Pyruvoyltetrahydropterin + 2 NADPH + 2 H+ (R08208, EC 1.1.1.153). Catalysed by sepiapterin reductase: 101830960.
Menaquinol => 2,3-Epoxymenaquinone. 2,3-Epoxymenaquinone + Gla protein + H2O <=> Menaquinol + Gla protein precursor + CO2 + Oxygen (R09991, EC 4.1.1.90). Catalysed by vitamin K-dependent gamma-carboxylase: Ggcx.
2,3-Epoxymenaquinone => Menaquinone. 2,3-Epoxymenaquinone + Dithiothreitol <=> Menaquinone + Oxidized dithiothreitol + H2O (R09992, EC 1.17.4.4). Catalysed by vitamin-K-epoxide reductase (warfarin-sensitive): Vkorc1l1, Vkorc1.
Menaquinone => Menaquinol. Menaquinone + H+ + NADH <=> Menaquinol + NAD+ (R02964, EC 1.6.5.2). Catalysed by NAD(P)H dehydrogenase (quinone): Nqo1.
NAD+ => NADP+. ATP + NAD+ <=> ADP + NADP+ (R00104, EC 2.7.1.23). Catalysed by NAD+ kinase: Nadk (101823577), Nadk2 (101837077).
Dihydrofolate <=> Folate. Dihydrofolate + NAD+ <=> Folate + NADH + H+ (R02235, EC 1.5.1.3). Catalysed by dihydrofolate reductase: Dhfr.
Folate => Tetrahydrofolate. Tetrahydrofolate + 2 NAD+ <=> Folate + 2 NADH + 2 H+ (R00937, EC 1.5.1.3). Catalysed by dihydrofolate reductase: Dhfr.
Tetrahydrofolate <=> THF-L-glutamate. ATP + Tetrahydrofolate + L-Glutamate <=> ADP + Orthophosphate + THF-L-glutamate (R00942, EC 6.3.2.17). Catalysed by folylpolyglutamate synthase: Fpgs.
Folate => Tetrahydrofolate. Tetrahydrofolate + 2 NADP+ <=> Folate + 2 NADPH + 2 H+ (R00940, EC 1.5.1.3). Catalysed by dihydrofolate reductase: Dhfr.
Dihydrofolate <=> Folate. Dihydrofolate + NADP+ <=> Folate + NADPH + H+ (R02236, EC 1.5.1.3). Catalysed by dihydrofolate reductase: Dhfr.
Enzyme N6-(dihydrolipoyl)lysine <=> Enzyme N6-(lipoyl)lysine. Enzyme N6-(dihydrolipoyl)lysine + NAD+ <=> Enzyme N6-(lipoyl)lysine + NADH + H+ (R07618, EC 1.8.1.4). Catalysed by dihydrolipoyl dehydrogenase: Dld (101831240).
beta-Carotene => Retinal. beta-Carotene + Oxygen <=> 2 Retinal (R00032, EC 1.13.11.63). Catalysed by beta-carotene 15,15'-dioxygenase: Bco1 (101840370).
Pyridoxal <=> Pyridoxal phosphate. Pyridoxal phosphate + H2O <=> Pyridoxal + Orthophosphate (R00173, EC 3.1.3.74). Catalysed by pyridoxal phosphatase: Pdxp (101826074); pyridoxal phosphate phosphatase PHOSPHO2: Phospho2 (101843370).
Pyridoxal <=> Pyridoxal phosphate. ATP + Pyridoxal <=> ADP + Pyridoxal phosphate (R00174, EC 2.7.1.35). Catalysed by pyridoxine kinase: 106021180, 106023151.
L-Methionine => S-Adenosyl-L-methionine. Orthophosphate + Diphosphate + S-Adenosyl-L-methionine <=> ATP + L-Methionine + H2O (R00177, EC 2.5.1.6). Catalysed by S-adenosylmethionine synthetase: Mat2a (101823999), Mat2b (101826963), Mat1a (101835094).
Nicotinate => Nicotinate D-ribonucleotide. Nicotinate D-ribonucleotide + Diphosphate + ADP + Orthophosphate <=> Nicotinate + 5-Phospho-alpha-D-ribose 1-diphosphate + ATP + H2O + H+ (R01724, EC 6.3.4.21). Catalysed by nicotinate phosphoribosyltransferase: Naprt (101824652).
Cob(I)alamin => Cobamide coenzyme. ATP + Cob(I)alamin <=> Triphosphate + Cobamide coenzyme (R01492, EC 2.5.1.17). Catalysed by cob(I)alamin adenosyltransferase: Mmab.
Pyridoxine <=> Pyridoxine phosphate. ATP + Pyridoxine <=> ADP + Pyridoxine phosphate (R01909, EC 2.7.1.35). Catalysed by pyridoxine kinase: 106021180, 106023151.
Pyridoxine <=> Pyridoxine phosphate. Pyridoxine + Orthophosphate <=> Pyridoxine phosphate + H2O (R01911, EC 3.1.3.74). Catalysed by pyridoxal phosphatase: Pdxp; pyridoxal phosphate phosphatase PHOSPHO2: Phospho2.
Retinol <=> Retinal. Retinol + NAD+ <=> Retinal + NADH + H+ (R02124, EC 1.1.1.105). Catalysed by all-trans-retinol dehydrogenase (NAD+): 101823255.
3-(4-Hydroxyphenyl)pyruvate => Homogentisate. 3-(4-Hydroxyphenyl)pyruvate + Oxygen <=> Homogentisate + CO2 (R02521, EC 1.13.11.27). Catalysed by 4-hydroxyphenylpyruvate dioxygenase: Hpd (101839322).
L-Cysteine => [Enzyme]-S-sulfanylcysteine. [Enzyme]-cysteine + L-Cysteine <=> [Enzyme]-S-sulfanylcysteine + L-Alanine (R07460, EC 2.8.1.7). Catalysed by cysteine desulfurase: Nfs1 (101840216).
Retinol <=> Retinal. Retinol + NADP+ <=> Retinal + NADPH + H+ (R08379, EC 1.1.1.300). Catalysed by short-chain dehydrogenase/reductase 3: Dhrs3 (101840839); retinol dehydrogenase 11: Rdh11 (101825220); retinol dehydrogenase 12: Rdh12 (101824957); retinol dehydrogenase 13: Rdh13 (101841224).
7,8-Dihydrobiopterin => Tetrahydrobiopterin. Tetrahydrobiopterin + NADP+ <=> 7,8-Dihydrobiopterin + NADPH + H+ (R11765, EC 1.5.1.3). Catalysed by dihydrofolate reductase: Dhfr.
THF-polyglutamate <=> THF-polyglutamate. ATP + THF-polyglutamate(n) + L-Glutamate <=> ADP + Orthophosphate + THF-polyglutamate(n+1) (R04241, EC 6.3.2.17). Catalysed by folylpolyglutamate synthase: Fpgs.
THF-polyglutamate => Tetrahydrofolate. THF-polyglutamate + (n-1) H2O <=> Tetrahydrofolate + (n-1) L-Glutamate (R04242, EC 3.4.19.9). Catalysed by gamma-glutamyl hydrolase: Ggh (101825803).

The pathway described above: Biosynthesis of cofactors - Mesocricetus auratus (golden hamster)
KEGG pathway maua01240
Class: Pathway map

Modules complete in this genome:
Ubiquinone biosynthesis, eukaryotes, 4-hydroxybenzoate + polyprenyl-PP => ubiquinone (M00128)
Ascorbate biosynthesis, animals, glucose-1P => ascorbate (M00129)
Adenine ribonucleotide biosynthesis, IMP => ADP,ATP (M00049)
Pyrimidine ribonucleotide biosynthesis, UMP => UDP/UTP,CDP/CTP (M00052)
C1-unit interconversion, eukaryotes (M00141)
Glutathione biosynthesis, glutamate => glutathione (M00118)
Coenzyme A biosynthesis, pantothenate => CoA (M00120)
Heme biosynthesis, animals and fungi, glycine => heme (M00868)
Tetrahydrobiopterin biosynthesis, GTP => BH4 (M00842)
Lipoic acid biosynthesis, eukaryotes, octanoyl-ACP => dihydrolipoyl-H (M00882)
Lipoic acid biosynthesis, animals and bacteria, octanoyl-ACP => dihydrolipoyl-H => dihydrolipoyl-E2 (M00883)
Molybdenum cofactor biosynthesis, GTP => molybdenum cofactor (M00880)
NAD biosynthesis, tryptophan => quinolinate => NAD (M00912)
